One subsystem of KBase model GCF_000006925.2, a genome-scale metabolic model of Shigella flexneri 2a str. 301: 12 reactions and 12 genes.
The model file names no subsystems; reactions are grouped by the subsystem or pathway that their identifiers have in BiGG, VMH, KEGG or MetaCyc, so a group may be only a fragment of its pathway.

1. pyridoxine 5'-phosphate synthase, EC 2.6.99.2
   1-deoxy-D-xylulose5-phosphate + 3-Amino-2-oxopropyl phosphate => 2 H2O + Phosphate + H+ + Pyridoxine phosphate  (cytosol)
   Genes: pdxJ [SF2626]

2. ATP:pyridoxine 5'-phosphotransferase, EC 2.7.1.-, 2.7.1.35
   ATP + Pyridoxol <=> ADP + H+ + Pyridoxine phosphate  (cytosol)
   Genes: pdxK [SF2473] and pdxY [SF1661]

3. Pyridoxine 5-phosphate:oxygen oxidoreductase (deaminating), EC 1.4.3.5
   O2 + Pyridoxine phosphate => Pyridoxal phosphate + H2O2  (cytosol)
   Genes: pdxH [SF1663]

4. ATP:pyridoxal 5'-phosphotransferase, EC 2.7.1.35
   ATP + Pyridoxal <=> ADP + Pyridoxal phosphate + H+  (cytosol)
   Genes: pdxK [SF2473] and pdxY [SF1661]

5. D-erythrose 4-phosphate:NAD+ oxidoreductase, EC 1.2.1.72
   H2O + NAD + D-Erythrose4-phosphate => NADH + 2 H+ + 4-Phosphoerythronate  (cytosol)
   Genes: (SF1795 and gapA [SF1444] and gapC [SF1796]) or epd [SF2912]

6. 4-phospho-D-erythronate:NAD+ 2-oxidoreductase, EC 1.1.1.290
   NAD + 4-Phosphoerythronate <=> NADH + H+ + 2-Oxo-3-hydroxy-4-phosphobutanoate  (cytosol)
   Genes: pdxB [SF2396]

7. O-Phospho-4-hydroxy-L-threonine:2-oxoglutarate aminotransferase, EC 2.6.1.52
   2-Oxoglutarate + 4-(Phosphonooxy)-threonine <=> L-Glutamate + 2-Oxo-3-hydroxy-4-phosphobutanoate  (cytosol)
   Genes: serC [SF0902]

8. NAD-dependent threonine 4-phosphate dehydrogenase, EC 1.1.1.262
   NAD + 4-(Phosphonooxy)-threonine <=> NADH + H+ + 2-Amino-3-oxo-4-phosphonooxybutyrate  (cytosol)
   Genes: pdxA [SF0049]

9. O-Phospho-4-hydroxy-L-threonine phospho-lyase (adding water), EC 4.2.3.1
   H2O + 4-(Phosphonooxy)-threonine => Phosphate + 4-Hydroxy-L-threonine  (cytosol)
   Genes: thrC [SF0004]

10. ATP:pyridoxal 5'-phosphotransferase, EC 2.7.1.35
   ATP + PM <=> ADP + H+ + Pyridoxamine phosphate  (cytosol)
   Genes: pdxK [SF2473] and pdxY [SF1661]

11. Pyridoxamine-5'-phosphate:oxygen oxidoreductase (deaminating), EC 1.4.3.5
   H2O + O2 + Pyridoxamine phosphate => NH3 + Pyridoxal phosphate + H2O2  (cytosol)
   Genes: pdxH [SF1663]

12. Pyridoxal 5-phosphate synthase
   L-Glutamine + Glyceraldehyde3-phosphate + D-Ribulose5-phosphate => 3 H2O + Phosphate + Pyridoxal phosphate + L-Glutamate + H+  (cytosol)

Genes: pdxJ, SF1795, gapA, gapC, epd, pdxH, pdxA, pdxB, pdxK, pdxY, thrC, serC

Subsystem: Vitamin B6 metabolism